# Microbial metabolism in diverse environments - Rhodococcus sp. BH4 (part 1 of 2)
KEGG pathway rhbh01120
Organism: Rhodococcus sp. BH4 (Prokaryotes > Bacteria > Actinomycetota > Rhodococcus)
Derived from the reference map by orthology, which does not show that the pathway is active here.
Only part of this genome's gene assignments is listed here.
Class: Pathway map

[Benzoate degradation, benzoate => catechol / methylbenzoate => methylcatechol (module M00551, complete in this genome)]
1) Benzoate <=> (1R,6S)-1,6-Dihydroxycyclohexa-2,4-diene-1-carboxylate. Benzoate + NADH + H+ + Oxygen <=> (1R,6S)-1,6-Dihydroxycyclohexa-2,4-diene-1-carboxylate + NAD+ (R05621, EC 1.14.12.10). Catalysed by benzoate/toluate 1,2-dioxygenase subunit alpha: A0W34_26030; benzoate/toluate 1,2-dioxygenase subunit beta: A0W34_26035; benzoate/toluate 1,2-dioxygenase reductase component: A0W34_26040.
2) (1R,6S)-1,6-Dihydroxycyclohexa-2,4-diene-1-carboxylate <=> Catechol. (1R,6S)-1,6-Dihydroxycyclohexa-2,4-diene-1-carboxylate + NAD+ <=> Catechol + NADH + CO2 + H+ (R00813, EC 1.3.1.25). Catalysed by dihydroxycyclohexadiene carboxylate dehydrogenase: benD (A0W34_26045).
3) New starting compound: Toluate <=> cis-1,2-Dihydroxy-4-methylcyclohexa-3,5-diene-1-carboxylate. Toluate + Oxygen + NADH + H+ <=> cis-1,2-Dihydroxy-4-methylcyclohexa-3,5-diene-1-carboxylate + NAD+ (R05290, EC 1.14.12.-). Catalysed by benzoate/toluate 1,2-dioxygenase subunit alpha: A0W34_26030; benzoate/toluate 1,2-dioxygenase subunit beta: A0W34_26035; benzoate/toluate 1,2-dioxygenase reductase component: A0W34_26040.
4) cis-1,2-Dihydroxy-4-methylcyclohexa-3,5-diene-1-carboxylate <=> 4-Methylcatechol. cis-1,2-Dihydroxy-4-methylcyclohexa-3,5-diene-1-carboxylate + NAD+ <=> 4-Methylcatechol + CO2 + NADH + H+ (R05292, EC 1.3.1.67). Catalysed by dihydroxycyclohexadiene carboxylate dehydrogenase: benD.
5) New starting compound: o-Toluate <=> 1,2-Dihydroxy-6-methylcyclohexa-3,5-dienecarboxylate. o-Toluate + Oxygen + NADH + H+ <=> 1,2-Dihydroxy-6-methylcyclohexa-3,5-dienecarboxylate + NAD+ (R05428, EC 1.14.12.-). Catalysed by benzoate/toluate 1,2-dioxygenase subunit alpha: A0W34_26030; benzoate/toluate 1,2-dioxygenase subunit beta: A0W34_26035; benzoate/toluate 1,2-dioxygenase reductase component: A0W34_26040.
6) 1,2-Dihydroxy-6-methylcyclohexa-3,5-dienecarboxylate <=> 2,3-Dihydroxytoluene. 1,2-Dihydroxy-6-methylcyclohexa-3,5-dienecarboxylate + NAD+ <=> 2,3-Dihydroxytoluene + NADH + CO2 + H+ (R05314, EC 1.3.1.68). Catalysed by dihydroxycyclohexadiene carboxylate dehydrogenase: benD.
7) New starting compound: m-Methylbenzoate <=> 1,6-Dihydroxy-5-methylcyclohexa-2,4-dienecarboxylate. m-Methylbenzoate + NADH + Oxygen + H+ <=> 1,6-Dihydroxy-5-methylcyclohexa-2,4-dienecarboxylate + NAD+ (R05665, EC 1.14.12.-). Catalysed by benzoate/toluate 1,2-dioxygenase subunit alpha: A0W34_26030; benzoate/toluate 1,2-dioxygenase subunit beta: A0W34_26035; benzoate/toluate 1,2-dioxygenase reductase component: A0W34_26040.
8) 1,6-Dihydroxy-5-methylcyclohexa-2,4-dienecarboxylate <=> 2,3-Dihydroxytoluene. 1,6-Dihydroxy-5-methylcyclohexa-2,4-dienecarboxylate + NAD+ <=> 2,3-Dihydroxytoluene + CO2 + NADH + H+ (R05309, EC 1.3.1.-). Catalysed by dihydroxycyclohexadiene carboxylate dehydrogenase: benD.

[Trans-cinnamate degradation, trans-cinnamate => acetyl-CoA (module M00545, complete in this genome)]
1) trans-Cinnamate <=> cis-3-(3-Carboxyethenyl)-3,5-cyclohexadiene-1,2-diol. trans-Cinnamate + Oxygen + NADH + H+ <=> cis-3-(3-Carboxyethenyl)-3,5-cyclohexadiene-1,2-diol + NAD+ (R06783, EC 1.14.12.19). Catalysed by 3-phenylpropionate/trans-cinnamate dioxygenase ferredoxin reductase component: A0W34_03945, A0W34_18200, A0W34_29195, A0W34_29420.
2) cis-3-(3-Carboxyethenyl)-3,5-cyclohexadiene-1,2-diol <=> trans-2,3-Dihydroxycinnamate. Reaction R06785.
3) From the substrate of step 1: trans-Cinnamate => trans-3-Hydroxycinnamate. Reaction R06781.
4) trans-3-Hydroxycinnamate <=> trans-2,3-Dihydroxycinnamate. trans-3-Hydroxycinnamate + Oxygen + NADH + H+ <=> trans-2,3-Dihydroxycinnamate + H2O + NAD+ (R06787, EC 1.14.13.127). Catalysed by 3-(3-hydroxy-phenyl)propionate hydroxylase: A0W34_18770.
5) trans-2,3-Dihydroxycinnamate <=> 2-Hydroxy-6-ketononatrienedioate. trans-2,3-Dihydroxycinnamate + Oxygen <=> 2-Hydroxy-6-ketononatrienedioate (R06788, EC 1.13.11.16). Catalysed by 2,3-dihydroxyphenylpropionate 1,2-dioxygenase: A0W34_01800.
6) 2-Hydroxy-6-ketononatrienedioate <=> 2-Hydroxy-2,4-pentadienoate. 2-Hydroxy-6-ketononatrienedioate + H2O <=> 2-Hydroxy-2,4-pentadienoate + Fumarate (R06789, EC 3.7.1.14). Catalysed by 2-hydroxy-6-oxonona-2,4-dienedioate hydrolase: A0W34_01775, A0W34_01805.
7) 2-Hydroxy-2,4-pentadienoate <=> 4-Hydroxy-2-oxopentanoate. 2-Hydroxy-2,4-pentadienoate + H2O <=> 4-Hydroxy-2-oxopentanoate (R02601, EC 4.2.1.80). Catalysed by 2-keto-4-pentenoate hydratase: A0W34_03895, A0W34_27775.
8) 4-Hydroxy-2-oxopentanoate <=> Acetaldehyde. Acetaldehyde + Pyruvate <=> 4-Hydroxy-2-oxopentanoate (R00750, EC 4.1.3.39). Catalysed by 4-hydroxy 2-oxovalerate aldolase: A0W34_03905, A0W34_27785.
9) Acetaldehyde <=> Acetyl-CoA. Acetaldehyde + CoA + NAD+ <=> Acetyl-CoA + NADH + H+ (R00228, EC 1.2.1.10). Catalysed by acetaldehyde dehydrogenase: A0W34_03900, A0W34_27780.

[Pentose phosphate pathway, non-oxidative phase, fructose-6P => ribose-5P (module M00007, complete in this genome)]
1) D-Fructose 6-phosphate + D-Glyceraldehyde 3-phosphate <=> D-Erythrose 4-phosphate + D-Xylulose 5-phosphate (R01067, EC 2.2.1.1). Catalysed by transketolase: A0W34_14500.
2) D-Erythrose 4-phosphate + D-Fructose 6-phosphate <=> Sedoheptulose 7-phosphate + D-Glyceraldehyde 3-phosphate. Sedoheptulose 7-phosphate + D-Glyceraldehyde 3-phosphate <=> D-Erythrose 4-phosphate + D-Fructose 6-phosphate (R08575, EC 2.2.1.2). Catalysed by transaldolase: A0W34_14495.
3) Sedoheptulose 7-phosphate + D-Glyceraldehyde 3-phosphate <=> D-Ribose 5-phosphate + D-Xylulose 5-phosphate (R01641, EC 2.2.1.1). Catalysed by transketolase: A0W34_14500.
4) D-Xylulose 5-phosphate <=> D-Ribulose 5-phosphate. D-Ribulose 5-phosphate <=> D-Xylulose 5-phosphate (R01529, EC 5.1.3.1). Catalysed by ribulose-phosphate 3-epimerase: A0W34_14365.
5) D-Ribulose 5-phosphate <=> D-Ribose 5-phosphate. D-Ribose 5-phosphate <=> D-Ribulose 5-phosphate (R01056, EC 5.3.1.6). Catalysed by ribose 5-phosphate isomerase B: A0W34_18185.

[Methylcitrate cycle (module M00982, complete in this genome)]
1) Oxaloacetate + Propanoyl-CoA <=> 2-Methylcitrate. Reaction R00931.
2) 2-Methylcitrate <=> 2-Methyl-trans-aconitate. Reaction R11263.
3) 2-Methyl-trans-aconitate <=> (Z)-But-2-ene-1,2,3-tricarboxylate. Reaction R11264.
4) (Z)-But-2-ene-1,2,3-tricarboxylate <=> (2S,3R)-3-Hydroxybutane-1,2,3-tricarboxylate. (2S,3R)-3-Hydroxybutane-1,2,3-tricarboxylate <=> (Z)-But-2-ene-1,2,3-tricarboxylate + H2O (R04425, EC 4.2.1.99). Catalysed by aconitate hydratase A / 2-methylisocitrate dehydratase: acnA (A0W34_14630).
5) (2S,3R)-3-Hydroxybutane-1,2,3-tricarboxylate <=> Succinate. Reaction R00409.
6) Succinate <=> Fumarate. Quinone + Succinate <=> Hydroquinone + Fumarate (R02164, EC 1.3.5.1). Catalysed by succinate dehydrogenase flavoprotein subunit: A0W34_10155, sdhA (A0W34_26550); succinate dehydrogenase iron-sulfur subunit: A0W34_10150, A0W34_26555; succinate dehydrogenase cytochrome b subunit: A0W34_10165, A0W34_26545; succinate dehydrogenase membrane anchor subunit: A0W34_10160.
7) Fumarate <=> (S)-Malate. (S)-Malate <=> Fumarate + H2O (R01082, EC 4.2.1.2). Catalysed by fumarate hydratase, class I: A0W34_20145; fumarate hydratase, class II: aspA (A0W34_20285).
8) (S)-Malate <=> Oxaloacetate. (S)-Malate + NAD+ <=> Oxaloacetate + NADH + H+ (R00342, EC 1.1.1.37). Catalysed by malate dehydrogenase: A0W34_13955. Alternatively: (S)-Malate + Quinone <=> Oxaloacetate + Hydroquinone (R00361, EC 1.1.5.4). Catalysed by malate dehydrogenase (quinone): A0W34_12285.

[Catechol ortho-cleavage, catechol => 3-oxoadipate (module M00568, complete in this genome)]
1) Catechol <=> cis,cis-Muconate. Catechol + Oxygen <=> cis,cis-Muconate (R00817, EC 1.13.11.1). Catalysed by catechol 1,2-dioxygenase: A0W34_26005.
2) cis,cis-Muconate <=> (S)-5-Oxo-2,5-dihydrofuran-2-acetate (R06989, EC 5.5.1.1). Catalysed by muconate cycloisomerase: A0W34_26000.
3) (S)-5-Oxo-2,5-dihydrofuran-2-acetate <=> 2-Oxo-2,3-dihydrofuran-5-acetate (R06990, EC 5.3.3.4). Catalysed by muconolactone D-isomerase: A0W34_25995.
4) 2-Oxo-2,3-dihydrofuran-5-acetate <=> 3-Oxoadipate. 2-Oxo-2,3-dihydrofuran-5-acetate + H2O <=> 3-Oxoadipate (R02991, EC 3.1.1.24). Catalysed by 3-oxoadipate enol-lactonase / 4-carboxymuconolactone decarboxylase: A0W34_25370.

[Assimilatory sulfate reduction, sulfate => H2S (module M00176, complete in this genome)]
1) Sulfate <=> Adenylyl sulfate. ATP + Sulfate <=> Diphosphate + Adenylyl sulfate (R00529, EC 2.7.7.4). Catalysed by bifunctional enzyme CysN/CysC: A0W34_00730, A0W34_08140, A0W34_18800; sulfate adenylyltransferase subunit 1: A0W34_17830; sulfate adenylyltransferase subunit 2: A0W34_00735, A0W34_08135, A0W34_17825, A0W34_18805.
2) Adenylyl sulfate <=> 3'-Phosphoadenylyl sulfate. ATP + Adenylyl sulfate <=> ADP + 3'-Phosphoadenylyl sulfate (R00509, EC 2.7.1.25). Catalysed by bifunctional enzyme CysN/CysC: A0W34_00730, A0W34_08140, A0W34_18800.
3) 3'-Phosphoadenylyl sulfate <=> Sulfite. Reaction R02021.
4) Sulfite <=> Hydrogen sulfide. Reaction R00858 or R00859.

[Phosphate acetyltransferase-acetate kinase pathway, acetyl-CoA => acetate (module M00579, complete in this genome)]
1) Acetyl-CoA <=> Acetyl phosphate. Acetyl-CoA + Orthophosphate <=> CoA + Acetyl phosphate (R00230, EC 2.3.1.8). Catalysed by phosphate acetyltransferase: A0W34_07260.
2) Acetyl phosphate <=> Acetate. ATP + Acetate <=> ADP + Acetyl phosphate (R00315, EC 2.7.2.1). Catalysed by acetate kinase: A0W34_07265.

[Reductive pentose phosphate cycle (Calvin cycle) (module M00165, partly present)]
1) CO2 + D-Ribulose 1,5-bisphosphate <=> 3-Phospho-D-glycerate. Reaction R00024.
2) 3-Phospho-D-glycerate <=> 3-Phospho-D-glyceroyl phosphate. ATP + 3-Phospho-D-glycerate <=> ADP + 3-Phospho-D-glyceroyl phosphate (R01512, EC 2.7.2.3). Catalysed by phosphoglycerate kinase: pgk (A0W34_14420).
3) 3-Phospho-D-glyceroyl phosphate <=> D-Glyceraldehyde 3-phosphate. D-Glyceraldehyde 3-phosphate + Orthophosphate + NAD+ <=> 3-Phospho-D-glyceroyl phosphate + NADH + H+ (R01061, EC 1.2.1.12). Catalysed by glyceraldehyde 3-phosphate dehydrogenase (phosphorylating): A0W34_14415.
4) D-Glyceraldehyde 3-phosphate <=> Glycerone phosphate (R01015, EC 5.3.1.1). Catalysed by triosephosphate isomerase (TIM): A0W34_14425.
5) D-Glyceraldehyde 3-phosphate + Glycerone phosphate <=> D-Fructose 1,6-bisphosphate. D-Fructose 1,6-bisphosphate <=> Glycerone phosphate + D-Glyceraldehyde 3-phosphate (R01068, EC 4.1.2.13). Catalysed by fructose-bisphosphate aldolase, class II: A0W34_06960.
6) D-Fructose 1,6-bisphosphate <=> D-Fructose 6-phosphate. D-Fructose 1,6-bisphosphate + H2O <=> D-Fructose 6-phosphate + Orthophosphate (R00762, EC 3.1.3.11). Catalysed by fructose-1,6-bisphosphatase II: A0W34_20280.
7) D-Fructose 6-phosphate + D-Glyceraldehyde 3-phosphate <=> D-Erythrose 4-phosphate + D-Xylulose 5-phosphate. Reaction R01067 (A0W34_14500), as in step 1 of module M00007.
8) D-Erythrose 4-phosphate + Glycerone phosphate <=> Sedoheptulose 1,7-bisphosphate. Sedoheptulose 1,7-bisphosphate <=> Glycerone phosphate + D-Erythrose 4-phosphate (R01829, EC 4.1.2.13). Catalysed by fructose-bisphosphate aldolase, class II: A0W34_06960.
9) From the product of step 7: D-Erythrose 4-phosphate + D-Fructose 6-phosphate <=> Sedoheptulose 7-phosphate + D-Glyceraldehyde 3-phosphate. Reaction R08575 (A0W34_14495), as in step 2 of module M00007.
10) From the product of step 8: Sedoheptulose 1,7-bisphosphate <=> Sedoheptulose 7-phosphate. Reaction R01845.
11) Sedoheptulose 7-phosphate + D-Glyceraldehyde 3-phosphate <=> D-Ribose 5-phosphate + D-Xylulose 5-phosphate. Reaction R01641 (A0W34_14500), as in step 3 of module M00007.
12) D-Ribose 5-phosphate <=> D-Ribulose 5-phosphate. Reaction R01056 (A0W34_18185), as in step 5 of module M00007.
13) From the product of step 11: D-Xylulose 5-phosphate <=> D-Ribulose 5-phosphate. Reaction R01529 (A0W34_14365), as in step 4 of module M00007.
14) D-Ribulose 5-phosphate <=> D-Ribulose 1,5-bisphosphate. Reaction R01523.

[Dicarboxylate-hydroxybutyrate cycle (module M00374, partly present)]
1) Acetyl-CoA <=> Pyruvate. Reaction R01196.
2) Pyruvate <=> Phosphoenolpyruvate. ATP + Pyruvate + H2O <=> AMP + Phosphoenolpyruvate + Orthophosphate (R00199, EC 2.7.9.2). Catalysed by pyruvate, water dikinase: A0W34_31060.
3) Phosphoenolpyruvate <=> Oxaloacetate. Orthophosphate + Oxaloacetate <=> H2O + Phosphoenolpyruvate + CO2 (R00345, EC 4.1.1.31). Catalysed by phosphoenolpyruvate carboxylase: A0W34_14440.
4) Oxaloacetate <=> (S)-Malate. Reaction R00342 (A0W34_13955), as in step 8 of module M00982.
5) (S)-Malate <=> Fumarate. Reaction R01082 (A0W34_20145, aspA), as in step 7 of module M00982.
6) Fumarate <=> Succinate. Reaction R02164 (A0W34_10155, sdhA, A0W34_10150, A0W34_26555, A0W34_10165, A0W34_26545, A0W34_10160), as in step 6 of module M00982.
7) Succinate <=> Succinyl-CoA. ATP + Succinate + CoA <=> ADP + Orthophosphate + Succinyl-CoA (R00405, EC 6.2.1.5). Catalysed by succinyl-CoA synthetase alpha subunit: A0W34_21250; succinyl-CoA synthetase beta subunit: A0W34_21255.
8) Succinyl-CoA <=> Succinate semialdehyde. Reaction R09280.
9) Succinate semialdehyde <=> 4-Hydroxybutanoic acid. Reaction R09281.
10) 4-Hydroxybutanoic acid <=> 4-Hydroxybutyryl-CoA. Reaction R09279.
11) 4-Hydroxybutyryl-CoA <=> Crotonoyl-CoA. 4-Hydroxybutyryl-CoA <=> Crotonoyl-CoA + H2O (R10782, EC 4.2.1.120). Catalysed by 4-hydroxybutyryl-CoA dehydratase / vinylacetyl-CoA-Delta-isomerase: A0W34_29935.
12) Crotonoyl-CoA <=> (S)-3-Hydroxybutanoyl-CoA. (S)-3-Hydroxybutanoyl-CoA <=> Crotonoyl-CoA + H2O (R03026, EC 4.2.1.17). Catalysed by enoyl-CoA hydratase: A0W34_11390, A0W34_18870; 3-hydroxyacyl-CoA dehydrogenase / enoyl-CoA hydratase / 3-hydroxybutyryl-CoA epimerase: A0W34_02065, A0W34_31475.
13) (S)-3-Hydroxybutanoyl-CoA <=> Acetoacetyl-CoA. (S)-3-Hydroxybutanoyl-CoA + NAD+ <=> Acetoacetyl-CoA + NADH + H+ (R01975, EC 1.1.1.35). Catalysed by 3-hydroxyacyl-CoA dehydrogenase / enoyl-CoA hydratase / 3-hydroxybutyryl-CoA epimerase: A0W34_02065, A0W34_31475.
14) Acetoacetyl-CoA <=> Acetyl-CoA. 2 Acetyl-CoA <=> CoA + Acetoacetyl-CoA (R00238, EC 2.3.1.16, 2.3.1.9). Catalysed by acetyl-CoA C-acetyltransferase: A0W34_01130, A0W34_02060, A0W34_02160, A0W34_04435, A0W34_05335, A0W34_05815, A0W34_18570, A0W34_20425, A0W34_20845, A0W34_21580, A0W34_21585, A0W34_24845, A0W34_24965, A0W34_25380, A0W34_29650, A0W34_29870, A0W34_31470, A0W34_32185; acetyl-CoA acyltransferase: A0W34_00810, A0W34_04250, A0W34_04410, A0W34_07005, A0W34_13435, A0W34_23675, A0W34_23720, A0W34_24495, A0W34_24505, A0W34_24895, A0W34_26300, A0W34_27065, A0W34_29665, A0W34_29965, A0W34_30305.

[Reductive citrate cycle (Arnon-Buchanan cycle) (module M00173, partly present)]
1) Acetyl-CoA <=> Pyruvate. Reaction R01196 or R10866.
2) Pyruvate <=> Phosphoenolpyruvate. Reaction R00199 (A0W34_31060), as in step 2 of module M00374.
3) Phosphoenolpyruvate <=> Oxaloacetate. Reaction R00345 (A0W34_14440), as in step 3 of module M00374.
Alternative to steps 2-3: Pyruvate <=> Oxaloacetate. ATP + Pyruvate + HCO3- <=> ADP + Orthophosphate + Oxaloacetate (R00344, EC 6.4.1.1). Catalysed by pyruvate carboxylase: A0W34_11700.
4) Oxaloacetate <=> (S)-Malate. Reaction R00342 (A0W34_13955), as in step 8 of module M00982.
5) (S)-Malate <=> Fumarate. Reaction R01082 (A0W34_20145, aspA), as in step 7 of module M00982.
6) Fumarate <=> Succinate. Reaction R02164 (A0W34_10155, sdhA, A0W34_10150, A0W34_26555, A0W34_10165, A0W34_26545, A0W34_10160), as in step 6 of module M00982.
7) Succinate <=> Succinyl-CoA. Reaction R00405 (A0W34_21250, A0W34_21255), as in step 7 of module M00374.
8) Succinyl-CoA <=> 2-Oxoglutarate. Reaction R01197.
9) 2-Oxoglutarate <=> Isocitrate. Isocitrate + NADP+ <=> 2-Oxoglutarate + CO2 + NADPH + H+ (R00267, EC 1.1.1.42). Catalysed by isocitrate dehydrogenase: A0W34_09965.
10) Isocitrate <=> cis-Aconitate. Isocitrate <=> cis-Aconitate + H2O (R01900, EC 4.2.1.3). Catalysed by aconitate hydratase A / 2-methylisocitrate dehydratase: acnA.
11) cis-Aconitate <=> Citrate. Citrate <=> cis-Aconitate + H2O (R01325, EC 4.2.1.3). Catalysed by aconitate hydratase A / 2-methylisocitrate dehydratase: acnA.
12) Citrate <=> (3S)-Citryl-CoA. Reaction R01322.
13) (3S)-Citryl-CoA <=> Oxaloacetate + Acetyl-CoA. Reaction R00354.

[Phenylacetate degradation, phenylaxetate => acetyl-CoA/succinyl-CoA (module M00878, partly present)]
1) Phenylacetic acid <=> Phenylacetyl-CoA. ATP + Phenylacetic acid + CoA <=> AMP + Diphosphate + Phenylacetyl-CoA (R02539, EC 6.2.1.30). Catalysed by phenylacetate-CoA ligase: A0W34_26615.
2) Phenylacetyl-CoA <=> 2-(1,2-Epoxy-1,2-dihydrophenyl)acetyl-CoA. Phenylacetyl-CoA + Oxygen + NADPH + H+ <=> 2-(1,2-Epoxy-1,2-dihydrophenyl)acetyl-CoA + H2O + NADP+ (R09838, EC 1.14.13.149). Catalysed by ring-1,2-phenylacetyl-CoA epoxidase subunit PaaA: A0W34_26640; ring-1,2-phenylacetyl-CoA epoxidase subunit PaaB: A0W34_26635; ring-1,2-phenylacetyl-CoA epoxidase subunit PaaC: A0W34_26630; ring-1,2-phenylacetyl-CoA epoxidase subunit PaaD: A0W34_26625; ring-1,2-phenylacetyl-CoA epoxidase subunit PaaE: A0W34_26620.
3) 2-(1,2-Epoxy-1,2-dihydrophenyl)acetyl-CoA <=> 2-Oxepin-2(3H)-ylideneacetyl-CoA (R09837, EC 5.3.3.18). Catalysed by 2-(1,2-epoxy-1,2-dihydrophenyl)acetyl-CoA isomerase: A0W34_11685, A0W34_26645.
4) 2-Oxepin-2(3H)-ylideneacetyl-CoA <=> 3-Oxo-5,6-dehydrosuberyl-CoA semialdehyde. 2-Oxepin-2(3H)-ylideneacetyl-CoA + H2O <=> 3-Oxo-5,6-dehydrosuberyl-CoA semialdehyde (R09836, EC 3.3.2.12). Catalysed by oxepin-CoA hydrolase / 3-oxo-5,6-dehydrosuberyl-CoA semialdehyde dehydrogenase: A0W34_26665.
5) 3-Oxo-5,6-dehydrosuberyl-CoA semialdehyde <=> 3-Oxo-5,6-dehydrosuberyl-CoA. 3-Oxo-5,6-dehydrosuberyl-CoA semialdehyde + NADP+ + H2O <=> 3-Oxo-5,6-dehydrosuberyl-CoA + NADPH + H+ (R09820, EC 1.2.1.91). Catalysed by oxepin-CoA hydrolase / 3-oxo-5,6-dehydrosuberyl-CoA semialdehyde dehydrogenase: A0W34_26665.
6) 3-Oxo-5,6-dehydrosuberyl-CoA <=> 5-Carboxy-2-pentenoyl-CoA. 3-Oxo-5,6-dehydrosuberyl-CoA + CoA <=> 5-Carboxy-2-pentenoyl-CoA + Acetyl-CoA (R09839, EC 2.3.1.223). Catalysed by 2-(1,2-epoxy-1,2-dihydrophenyl)acetyl-CoA isomerase: A0W34_11685, A0W34_26645.
7) 5-Carboxy-2-pentenoyl-CoA <=> (3S)-3-Hydroxyadipyl-CoA. 5-Carboxy-2-pentenoyl-CoA + H2O <=> (3S)-3-Hydroxyadipyl-CoA (R06942, EC 4.2.1.17). Catalysed by enoyl-CoA hydratase: A0W34_11390, A0W34_18870; 3-hydroxyacyl-CoA dehydrogenase / enoyl-CoA hydratase / 3-hydroxybutyryl-CoA epimerase: A0W34_02065, A0W34_31475.
8) (3S)-3-Hydroxyadipyl-CoA <=> 3-Oxoadipyl-CoA. (3S)-3-Hydroxyadipyl-CoA + NAD+ <=> 3-Oxoadipyl-CoA + NADH + H+ (R06941, EC 1.1.1.157, 1.1.1.35). Catalysed by 3-hydroxybutyryl-CoA dehydrogenase: A0W34_07755, A0W34_24090, A0W34_26650, A0W34_27280; 3-hydroxyacyl-CoA dehydrogenase / enoyl-CoA hydratase / 3-hydroxybutyryl-CoA epimerase: A0W34_02065, A0W34_31475.
9) 3-Oxoadipyl-CoA <=> Succinyl-CoA. Succinyl-CoA + Acetyl-CoA <=> CoA + 3-Oxoadipyl-CoA (R00829, EC 2.3.1.16). Catalysed by acetyl-CoA acyltransferase: A0W34_00810, A0W34_04250, A0W34_04410, A0W34_07005, A0W34_13435, A0W34_23675, A0W34_23720, A0W34_24495, A0W34_24505, A0W34_24895, A0W34_26300, A0W34_27065, A0W34_29665, A0W34_29965, A0W34_30305.

[Pentose phosphate pathway (Pentose phosphate cycle) (module M00004, partly present)]
1) beta-D-Glucose 6-phosphate <=> D-Glucono-1,5-lactone 6-phosphate. beta-D-Glucose 6-phosphate + NADP+ <=> D-Glucono-1,5-lactone 6-phosphate + NADPH + H+ (R02736, EC 1.1.1.363, 1.1.1.49). Catalysed by glucose-6-phosphate 1-dehydrogenase: A0W34_14490. Alternatively: beta-D-Glucose 6-phosphate + NAD+ <=> D-Glucono-1,5-lactone 6-phosphate + NADH + H+ (R10907, EC 1.1.1.363). Catalysed by glucose-6-phosphate 1-dehydrogenase: A0W34_14490.
2) D-Glucono-1,5-lactone 6-phosphate <=> 6-Phospho-D-gluconate. Reaction R02035.
3) 6-Phospho-D-gluconate <=> D-Ribulose 5-phosphate. Reaction R01528 or R10221.
4) D-Ribulose 5-phosphate <=> D-Xylulose 5-phosphate. Reaction R01529 (A0W34_14365), as in step 4 of module M00007.
5) From the product of step 3: D-Ribulose 5-phosphate <=> D-Ribose 5-phosphate. Reaction R01056 (A0W34_18185), as in step 5 of module M00007.
6) D-Ribose 5-phosphate + D-Xylulose 5-phosphate <=> Sedoheptulose 7-phosphate + D-Glyceraldehyde 3-phosphate. Reaction R01641 (A0W34_14500), as in step 3 of module M00007.
7) Sedoheptulose 7-phosphate + D-Glyceraldehyde 3-phosphate <=> D-Erythrose 4-phosphate + D-Fructose 6-phosphate. Reaction R08575 (A0W34_14495), as in step 2 of module M00007.
8) D-Erythrose 4-phosphate + D-Xylulose 5-phosphate <=> D-Fructose 6-phosphate + D-Glyceraldehyde 3-phosphate. Reaction R01067 (A0W34_14500), as in step 1 of module M00007.
9) D-Fructose 6-phosphate <=> alpha-D-Glucose 6-phosphate. Reaction R13199.
10) alpha-D-Glucose 6-phosphate <=> beta-D-Glucose 6-phosphate. Reaction R02739.

[Further reactions]
Acetyl-CoA <=> Malonyl-CoA. ATP + Acetyl-CoA + HCO3- <=> ADP + Orthophosphate + Malonyl-CoA (R00742, EC 6.4.1.2). Catalysed by acetyl-CoA carboxylase biotin carboxyl carrier protein: A0W34_10790; acetyl-CoA/propionyl-CoA/long-chain acyl-CoA carboxylase, biotin carboxylase, biotin carboxyl carrier protein: A0W34_10460; acetyl-CoA/propionyl-CoA carboxylase carboxyl transferase subunit: A0W34_17460.
3-Hydroxypropionyl-CoA <=> Propenoyl-CoA. 3-Hydroxypropionyl-CoA <=> Propenoyl-CoA + H2O (R03045, EC 4.2.1.116, 4.2.1.17). Catalysed by enoyl-CoA hydratase: A0W34_11390, A0W34_18870; 3-hydroxyacyl-CoA dehydrogenase / enoyl-CoA hydratase / 3-hydroxybutyryl-CoA epimerase: A0W34_02065, A0W34_31475; 3-hydroxypropionyl-coenzyme A dehydratase: A0W34_01875.
Propanoyl-CoA <=> (S)-Methylmalonyl-CoA. ATP + Propanoyl-CoA + HCO3- <=> ADP + Orthophosphate + (S)-Methylmalonyl-CoA (R01859, EC 6.4.1.3). Catalysed by acetyl-CoA/propionyl-CoA/long-chain acyl-CoA carboxylase, biotin carboxylase, biotin carboxyl carrier protein: A0W34_10460; acetyl-CoA/propionyl-CoA carboxylase carboxyl transferase subunit: A0W34_17460.
(S)-Methylmalonyl-CoA <=> (R)-Methylmalonyl-CoA. (R)-Methylmalonyl-CoA <=> (S)-Methylmalonyl-CoA (R02765, EC 5.1.99.1). Catalysed by methylmalonyl-CoA/ethylmalonyl-CoA epimerase: A0W34_18575.
(R)-Methylmalonyl-CoA <=> Succinyl-CoA (R00833, EC 5.4.99.2). Catalysed by methylmalonyl-CoA mutase: A0W34_14735, A0W34_14740.
2-Methylfumaryl-CoA <=> 3-Methylfumaryl-CoA (R09283, EC 5.4.1.3). Catalysed by 2-methylfumaryl-CoA isomerase: A0W34_24875.
2-Hydroxymuconate semialdehyde <=> 2-Hydroxymuconate. 2-Hydroxymuconate semialdehyde + NAD+ + H2O <=> 2-Hydroxymuconate + NADH + H+ (R02762, EC 1.2.1.85). Catalysed by aminomuconate-semialdehyde/2-hydroxymuconate-6-semialdehyde dehydrogenase: A0W34_02445.
gamma-Oxalocrotonate <=> 2-Hydroxy-2,4-pentadienoate. gamma-Oxalocrotonate <=> 2-Hydroxy-2,4-pentadienoate + CO2 (R02602, EC 4.1.1.77). Catalysed by 2-oxo-3-hexenedioate decarboxylase: A0W34_02450.
2-Hydroxy-5-methyl-cis,cis-muconic semialdehyde <=> 2-Hydroxy-5-methyl-cis,cis-muconate. 2-Hydroxy-5-methyl-cis,cis-muconic semialdehyde + NAD+ + H2O <=> 2-Hydroxy-5-methyl-cis,cis-muconate + NADH + H+ (R05353, EC 1.2.1.85). Catalysed by aminomuconate-semialdehyde/2-hydroxymuconate-6-semialdehyde dehydrogenase: A0W34_02445.
2-Oxo-5-methyl-cis-muconate <=> 2-Hydroxy-cis-hex-2,4-dienoate. 2-Oxo-5-methyl-cis-muconate <=> 2-Hydroxy-cis-hex-2,4-dienoate + CO2 (R05374, EC 4.1.1.77). Catalysed by 2-oxo-3-hexenedioate decarboxylase: A0W34_02450.
(2S)-Ethylmalonyl-CoA <=> (2R)-Ethylmalonyl-CoA (R09979, EC 5.1.99.1). Catalysed by methylmalonyl-CoA/ethylmalonyl-CoA epimerase: A0W34_18575.
Isocitrate <=> Oxalosuccinate. Isocitrate + NADP+ <=> Oxalosuccinate + NADPH + H+ (R01899, EC 1.1.1.42). Catalysed by isocitrate dehydrogenase: A0W34_09965.
Oxalosuccinate <=> 2-Oxoglutarate. Oxalosuccinate <=> 2-Oxoglutarate + CO2 (R00268, EC 1.1.1.42). Catalysed by isocitrate dehydrogenase: A0W34_09965.
2-Oxoglutarate <=> L-Glutamate. L-Glutamate + NADP+ + H2O <=> 2-Oxoglutarate + Ammonia + NADPH + H+ (R00248, EC 1.4.1.13, 1.4.1.4). Catalysed by glutamate dehydrogenase (NADP+): A0W34_18320; glutamate synthase (NADPH) large chain: A0W34_00360, A0W34_15980, A0W34_27290; glutamate synthase (NADPH) small chain: gltD (A0W34_00365), gltD (A0W34_15975).
5-Oxopentanoate <=> Glutarate. 5-Oxopentanoate + NAD+ + H2O <=> Glutarate + NADH + H+ (R02401, EC 1.2.1.20). Catalysed by succinate-semialdehyde dehydrogenase / glutarate-semialdehyde dehydrogenase: A0W34_00555, A0W34_03025, A0W34_21280, A0W34_25050, gabD2 (A0W34_28115).
Glutaryl-CoA <=> Crotonoyl-CoA. Glutaryl-CoA + Electron-transferring flavoprotein <=> Crotonoyl-CoA + Reduced electron-transferring flavoprotein + CO2 (R02488, EC 1.3.8.6). Catalysed by glutaryl-CoA dehydrogenase: A0W34_23420.
2-Phospho-D-glycerate <=> Phosphoenolpyruvate. 2-Phospho-D-glycerate <=> Phosphoenolpyruvate + H2O (R00658, EC 4.2.1.11). Catalysed by enolase 1/2/3: eno (A0W34_20510).
4-Methylbenzyl alcohol <=> p-Tolualdehyde. 4-Methylbenzyl alcohol + NAD+ <=> p-Tolualdehyde + NADH + H+ (R05282, EC 1.1.1.90). Catalysed by aryl-alcohol dehydrogenase: A0W34_23110.
2-Methylbenzyl alcohol <=> 2-Methylbenzaldehyde. 2-Methylbenzyl alcohol + NAD+ <=> 2-Methylbenzaldehyde + NADH + H+ (R05348, EC 1.1.1.90). Catalysed by aryl-alcohol dehydrogenase: A0W34_23110.
3-Methylbenzyl alcohol <=> 3-Methylbenzaldehyde. 3-Methylbenzyl alcohol + NAD+ <=> 3-Methylbenzaldehyde + NADH + H+ (R05347, EC 1.1.1.90). Catalysed by aryl-alcohol dehydrogenase: A0W34_23110.
Acetate <=> Acetyl-CoA. ATP + Acetate + CoA <=> AMP + Diphosphate + Acetyl-CoA (R00235, EC 6.2.1.1). Catalysed by acetyl-CoA synthetase: A0W34_02575, A0W34_12075, A0W34_27700.
10-Formyltetrahydrofolate <=> 5,10-Methenyltetrahydrofolate. 5,10-Methenyltetrahydrofolate + H2O <=> 10-Formyltetrahydrofolate + H+ (R01655, EC 3.5.4.9). Catalysed by methylenetetrahydrofolate dehydrogenase (NADP+) / methenyltetrahydrofolate cyclohydrolase: A0W34_09935, A0W34_15955.
5,10-Methenyltetrahydrofolate <=> 5,10-Methylenetetrahydrofolate. 5,10-Methylenetetrahydrofolate + NADP+ <=> 5,10-Methenyltetrahydrofolate + NADPH (R01220, EC 1.5.1.5). Catalysed by methylenetetrahydrofolate dehydrogenase (NADP+) / methenyltetrahydrofolate cyclohydrolase: A0W34_09935, A0W34_15955.
5,10-Methylenetetrahydrofolate <=> 5-Methyltetrahydrofolate. 5-Methyltetrahydrofolate + NAD+ <=> 5,10-Methylenetetrahydrofolate + NADH + H+ (R07168, EC 1.5.1.54). Catalysed by methylenetetrahydrofolate reductase (NADH): A0W34_16925.
5-Amino-6-(1-D-ribitylamino)uracil <=> 5-Amino-5-(4-hydroxybenzyl)-6-(D-ribitylimino)-5,6-dihydrouracil. 5-Amino-6-(1-D-ribitylamino)uracil + L-Tyrosine + S-Adenosyl-L-methionine <=> 5-Amino-5-(4-hydroxybenzyl)-6-(D-ribitylimino)-5,6-dihydrouracil + Iminoglycine + L-Methionine + 5'-Deoxyadenosine (R12161, EC 2.5.1.147). Catalysed by FO synthase: fbiC (A0W34_20015).
5-Amino-5-(4-hydroxybenzyl)-6-(D-ribitylimino)-5,6-dihydrouracil <=> 7,8-Didemethyl-8-hydroxy-5-deazariboflavin. 5-Amino-5-(4-hydroxybenzyl)-6-(D-ribitylimino)-5,6-dihydrouracil + S-Adenosyl-L-methionine <=> 7,8-Didemethyl-8-hydroxy-5-deazariboflavin + Ammonia + L-Methionine + 5'-Deoxyadenosine (R12162, EC 4.3.1.32). Catalysed by FO synthase: fbiC.
(2S)-Lactyl-2-diphospho-5'-guanosine + 7,8-Didemethyl-8-hydroxy-5-deazariboflavin <=> Coenzyme F420-0. 7,8-Didemethyl-8-hydroxy-5-deazariboflavin + (2S)-Lactyl-2-diphospho-5'-guanosine <=> Coenzyme F420-0 + GMP (R09398, EC 2.7.8.28). Catalysed by LPPG:FO 2-phospho-L-lactate transferase: A0W34_10620.
(2R)-O-Phospho-3-sulfolactate <=> (2R)-3-Sulfolactate. (2R)-O-Phospho-3-sulfolactate + H2O <=> (2R)-3-Sulfolactate + Orthophosphate (R05789, EC 3.1.3.71). Catalysed by 2-phosphosulfolactate phosphatase: A0W34_27225.
(2R)-3-Sulfolactate <=> 3-Sulfopyruvate. (2R)-3-Sulfolactate + NAD+ <=> 3-Sulfopyruvate + NADH + H+ (R07136, EC 1.1.1.37). Catalysed by malate dehydrogenase: A0W34_13955.
N(gamma)-Acetyldiaminobutyrate <=> Ectoine. N(gamma)-Acetyldiaminobutyrate <=> H2O + Ectoine (R06979, EC 4.2.1.108). Catalysed by L-ectoine synthase: ectC (A0W34_18020).
Benzyl alcohol <=> Benzaldehyde. Benzyl alcohol + NAD+ <=> Benzaldehyde + NADH + H+ (R01763, EC 1.1.1.90). Catalysed by aryl-alcohol dehydrogenase: A0W34_23110.
Nitrite <=> Ammonia. Ammonia + 3 NAD+ + 2 H2O <=> Nitrite + 3 NADH + 3 H+ (R00787, EC 1.7.1.15). Catalysed by nitrite reductase (NADH) large subunit: A0W34_10885; nitrite reductase (NADH) small subunit: A0W34_10890.
Acetaldehyde <=> Acetate. Acetaldehyde + NAD+ + H2O <=> Acetate + NADH + H+ (R00710, EC 1.2.1.3). Catalysed by aldehyde dehydrogenase (NAD+): A0W34_02705, A0W34_05250, A0W34_16150, A0W34_23760, A0W34_29525, A0W34_30045, A0W34_30215, A0W34_30360.
Acetaldehyde <=> Acetate. Acetaldehyde + NADP+ + H2O <=> Acetate + NADPH + H+ (R00711, EC 1.2.1.-). Catalysed by aldehyde dehydrogenase: A0W34_08920.
Succinate + 2-Hydroxy-2,4-pentadienoate <=> 2-Hydroxy-6-oxonona-2,4-diene-1,9-dioate. 2-Hydroxy-2,4-pentadienoate + Succinate <=> 2-Hydroxy-6-oxonona-2,4-diene-1,9-dioate + H2O (R02603, EC 3.7.1.14). Catalysed by 2-hydroxy-6-oxonona-2,4-dienedioate hydrolase: A0W34_01775, A0W34_01805.
Succinate <=> Succinyl-CoA. Succinyl-CoA + Acetate <=> Acetyl-CoA + Succinate (R10343, EC 2.8.3.18). Catalysed by succinyl-CoA:acetate CoA-transferase: A0W34_26915.
Fumarate + Acetoacetate <=> 4-Fumarylacetoacetate. Acetoacetate + Fumarate <=> 4-Fumarylacetoacetate + H2O (R01364, EC 3.7.1.2). Catalysed by fumarylacetoacetase: A0W34_22770.
(S)-Malate <=> Glyoxylate. (S)-Malate + CoA <=> Acetyl-CoA + H2O + Glyoxylate (R00472, EC 2.3.3.9). Catalysed by malate synthase: A0W34_15370.
Pyruvate <=> Phosphoenolpyruvate. ATP + Pyruvate <=> ADP + Phosphoenolpyruvate (R00200, EC 2.7.1.40). Catalysed by pyruvate kinase: A0W34_15970.
Enolpyruvoyl-2-diphospho-5'-guanosine + 7,8-Didemethyl-8-hydroxy-5-deazariboflavin <=> Dehydro coenzyme F420-0. Enolpyruvoyl-2-diphospho-5'-guanosine + 7,8-Didemethyl-8-hydroxy-5-deazariboflavin <=> GMP + Dehydro coenzyme F420-0 (R12648, EC 2.7.8.28). Catalysed by LPPG:FO 2-phospho-L-lactate transferase: A0W34_10620.
